Peptidoglycan biosynthesis - Brucella suis bv. 2 PT09172
KEGG pathway bsuv00550
Organism: Brucella suis bv. 2 PT09172 (Prokaryotes > Bacteria > Alphaproteobacteria > Brucella)
Genes are placed on KEGG's reference pathway by orthology. The organism may not use every step.
Class: Metabolism > Glycan biosynthesis and metabolism

Peptidoglycan is a macromolecule made of long aminosugar strands cross-linked by short peptides. It forms the cell wall in bacteria surrounding the cytoplasmic membrane. The glycan strands are typically comprised of repeating N-acetylglucosamine (GlcNAc) and N-acetylmuramic acid (MurNAc) disaccharides. Each MurNAc is linked to a peptide of three to five amino acid residues. Disaccharide subunits are first assembled on the cytoplasmic side of the bacterial membrane on a polyisoprenoid anchor (lipid I and II). Polymerization of disaccharide subunits by transglycosylases and cross-linking of glycan strands by transpeptidases occur on the other side of the membrane. Bacterial cell wall biosynthesis inhibitors form a major class of antibiotics.

Reactions:
UDP-N-acetyl-alpha-D-glucosamine => UDP-N-acetyl-3-(1-carboxyvinyl)-D-glucosamine. Phosphoenolpyruvate + UDP-N-acetyl-alpha-D-glucosamine <=> UDP-N-acetyl-3-(1-carboxyvinyl)-D-glucosamine + Orthophosphate (R00660, EC 2.5.1.7). Catalysed by UDP-N-acetylglucosamine 1-carboxyvinyltransferase: murA (BSPT2_I0278).
UDP-N-acetyl-3-(1-carboxyvinyl)-D-glucosamine => UDP-N-acetylmuramate. UDP-N-acetylmuramate + NAD+ <=> UDP-N-acetyl-3-(1-carboxyvinyl)-D-glucosamine + NADH + H+ (R03191, EC 1.3.1.98). Catalysed by UDP-N-acetylmuramate dehydrogenase: murB (BSPT2_I1445).
UDP-N-acetylmuramate => UDP-N-acetylmuramoyl-L-alanine. ATP + UDP-N-acetylmuramate + L-Alanine <=> ADP + Orthophosphate + UDP-N-acetylmuramoyl-L-alanine (R03193, EC 6.3.2.8). Catalysed by UDP-N-acetylmuramate--alanine ligase: BSPT2_I1446.
UDP-N-acetylmuramoyl-L-alanine => UDP-N-acetylmuramoyl-L-alanyl-D-glutamate. ATP + UDP-N-acetylmuramoyl-L-alanine + D-Glutamate <=> ADP + Orthophosphate + UDP-N-acetylmuramoyl-L-alanyl-D-glutamate (R02783, EC 6.3.2.9). Catalysed by UDP-N-acetylmuramoylalanine--D-glutamate ligase: murD (BSPT2_I1449).
UDP-N-acetylmuramoyl-L-alanyl-gamma-D-glutamyl-L-lysine + D-Alanyl-D-alanine => UDPMurNAc(oyl-L-Ala-D-gamma-Glu-L-Lys-D-Ala-D-Ala). ATP + UDP-N-acetylmuramoyl-L-alanyl-gamma-D-glutamyl-L-lysine + D-Alanyl-D-alanine <=> ADP + Orthophosphate + UDPMurNAc(oyl-L-Ala-D-gamma-Glu-L-Lys-D-Ala-D-Ala) (R04573, EC 6.3.2.10). Catalysed by UDP-N-acetylmuramoyl-tripeptide--D-alanyl-D-alanine ligase: BSPT2_I1451.
UDPMurNAc(oyl-L-Ala-D-gamma-Glu-L-Lys-D-Ala-D-Ala) + di-trans,poly-cis-Undecaprenyl phosphate => MurAc(oyl-L-Ala-D-gamma-Glu-L-Lys-D-Ala-D-Ala)-diphospho-undecaprenol. UDPMurNAc(oyl-L-Ala-D-gamma-Glu-L-Lys-D-Ala-D-Ala) + di-trans,poly-cis-Undecaprenyl phosphate <=> UMP + MurAc(oyl-L-Ala-D-gamma-Glu-L-Lys-D-Ala-D-Ala)-diphospho-undecaprenol (R05629, EC 2.7.8.13). Catalysed by phospho-N-acetylmuramoyl-pentapeptide-transferase: BSPT2_I1450.
MurAc(oyl-L-Ala-D-gamma-Glu-L-Lys-D-Ala-D-Ala)-diphospho-undecaprenol => Undecaprenyl-diphospho-N-acetylmuramoyl-(N-acetylglucosamine)-L-alanyl-gamma-D-glutamyl-L-lysyl-D-alanyl-D-alanine. MurAc(oyl-L-Ala-D-gamma-Glu-L-Lys-D-Ala-D-Ala)-diphospho-undecaprenol + UDP-N-acetyl-alpha-D-glucosamine <=> Undecaprenyl-diphospho-N-acetylmuramoyl-(N-acetylglucosamine)-L-alanyl-gamma-D-glutamyl-L-lysyl-D-alanyl-D-alanine + UDP (R05662, EC 2.4.1.227). Catalysed by UDP-N-acetylglucosamine--N-acetylmuramyl-(pentapeptide) pyrophosphoryl-undecaprenol N-acetylglucosamine transferase: murG (BSPT2_I1447).
UDP-N-acetylmuramoyl-L-alanyl-D-glutamate => UDP-N-acetylmuramoyl-L-alanyl-gamma-D-glutamyl-meso-2,6-diaminopimelate. ATP + UDP-N-acetylmuramoyl-L-alanyl-D-glutamate + meso-2,6-Diaminoheptanedioate <=> ADP + Orthophosphate + UDP-N-acetylmuramoyl-L-alanyl-gamma-D-glutamyl-meso-2,6-diaminopimelate (R02788, EC 6.3.2.13). Catalysed by UDP-N-acetylmuramoyl-L-alanyl-D-glutamate--2,6-diaminopimelate ligase: murE (BSPT2_I1452).
UDP-N-acetylmuramoyl-L-alanyl-gamma-D-glutamyl-meso-2,6-diaminopimelate + D-Alanyl-D-alanine => UDP-N-acetylmuramoyl-L-alanyl-D-glutamyl-6-carboxy-L-lysyl-D-alanyl-D-alanine. ATP + UDP-N-acetylmuramoyl-L-alanyl-gamma-D-glutamyl-meso-2,6-diaminopimelate + D-Alanyl-D-alanine <=> ADP + Orthophosphate + UDP-N-acetylmuramoyl-L-alanyl-D-glutamyl-6-carboxy-L-lysyl-D-alanyl-D-alanine (R04617, EC 6.3.2.10). Catalysed by UDP-N-acetylmuramoyl-tripeptide--D-alanyl-D-alanine ligase: BSPT2_I1451.
UDP-N-acetylmuramoyl-L-alanyl-D-glutamyl-6-carboxy-L-lysyl-D-alanyl-D-alanine + di-trans,poly-cis-Undecaprenyl phosphate => Undecaprenyl-diphospho-N-acetylmuramoyl-L-alanyl-D-glutamyl-meso-2,6-diaminopimeloyl-D-alanyl-D-alanine. UDP-N-acetylmuramoyl-L-alanyl-D-glutamyl-6-carboxy-L-lysyl-D-alanyl-D-alanine + di-trans,poly-cis-Undecaprenyl phosphate <=> UMP + Undecaprenyl-diphospho-N-acetylmuramoyl-L-alanyl-D-glutamyl-meso-2,6-diaminopimeloyl-D-alanyl-D-alanine (R05630, EC 2.7.8.13). Catalysed by phospho-N-acetylmuramoyl-pentapeptide-transferase: BSPT2_I1450.
Undecaprenyl-diphospho-N-acetylmuramoyl-L-alanyl-D-glutamyl-meso-2,6-diaminopimeloyl-D-alanyl-D-alanine => Undecaprenyl-diphospho-N-acetylmuramoyl-(N-acetylglucosamine)-L-alanyl-D-glutamyl-meso-2,6-diaminopimeloyl-D-alanyl-D-alanine. Undecaprenyl-diphospho-N-acetylmuramoyl-L-alanyl-D-glutamyl-meso-2,6-diaminopimeloyl-D-alanyl-D-alanine + UDP-N-acetyl-alpha-D-glucosamine <=> Undecaprenyl-diphospho-N-acetylmuramoyl-(N-acetylglucosamine)-L-alanyl-D-glutamyl-meso-2,6-diaminopimeloyl-D-alanyl-D-alanine + UDP (R05032, EC 2.4.1.227). Catalysed by UDP-N-acetylglucosamine--N-acetylmuramyl-(pentapeptide) pyrophosphoryl-undecaprenol N-acetylglucosamine transferase: murG.
UDP-N-acetyl-3-(1-carboxyvinyl)-D-glucosamine => UDP-N-acetylmuramate. UDP-N-acetylmuramate + NADP+ <=> UDP-N-acetyl-3-(1-carboxyvinyl)-D-glucosamine + NADPH + H+ (R03192, EC 1.3.1.98). Catalysed by UDP-N-acetylmuramate dehydrogenase: murB.
D-Alanine <=> D-Alanyl-D-alanine. ATP + 2 D-Alanine <=> ADP + Orthophosphate + D-Alanyl-D-alanine (R01150, EC 6.3.2.4). Catalysed by D-alanine-D-alanine ligase: BSPT2_I0426, BSPT2_I1444.
trans,trans-Farnesyl diphosphate => di-trans,poly-cis-Undecaprenyl diphosphate. trans,trans-Farnesyl diphosphate + 8 Isopentenyl diphosphate <=> di-trans,poly-cis-Undecaprenyl diphosphate + 8 Diphosphate (R06447, EC 2.5.1.31). Catalysed by undecaprenyl diphosphate synthase: uppS (BSPT2_I0542).
di-trans,poly-cis-Undecaprenyl diphosphate => di-trans,poly-cis-Undecaprenyl phosphate. di-trans,poly-cis-Undecaprenyl diphosphate + H2O <=> di-trans,poly-cis-Undecaprenyl phosphate + Orthophosphate (R05627, EC 3.6.1.27). Catalysed by undecaprenyl-diphosphatase: BSPT2_II0996.

Other genes on the map:
mtgA (BSPT2_II1210): Monofunctional biosynthetic peptidoglycan transglycosylase [K03814; EC 2.4.99.28]
BSPT2_I0115: Multimodular transpeptidase-transglycosylase [K05366; EC 2.4.99.28, 3.4.16.4]
BSPT2_I0783: Multimodular transpeptidase-transglycosylase [K05366; EC 2.4.99.28, 3.4.16.4]
BSPT2_I1122: Multimodular transpeptidase-transglycosylase [K05366; EC 2.4.99.28, 3.4.16.4]
penA (BSPT2_I1453): Cell division protein FtsI (Peptidoglycan synthetase) [K03587; EC 3.4.16.4]
BSPT2_I0709: D-alanyl-D-alanine carboxypeptidase [K07258; EC 3.4.16.4]
